Oxidative Phosphorylation in Pasteurella multocida
Subsystem of KBase model GCF_000754275.1, a genome-scale metabolic model of Pasteurella multocida. It holds 15 reactions and 22 genes.
The model file names no subsystems; reactions are grouped by the subsystem or pathway that their identifiers have in BiGG, VMH, KEGG or MetaCyc, so a group may be only a fragment of its pathway.

1. hydrogenase (ubiquinone-8: 2 protons) (rxn10118_c0), EC 1.18.99.1
   2 H+ [cytosol] + H2 [cytosol] + Ubiquinone-8 [cytosol] -> 2 H+ [extracellular space] + Ubiquinol-8 [cytosol]
   Genes: DR93_RS04905

2. succinate dehyrdogenase (rxn10126_c0)
   FADH2 + Ubiquinone-8 -> FAD + H+ + Ubiquinol-8  (cytosol)
   Genes: DR93_RS09170 and DR93_RS09165

3. NAD(P) transhydrogenase (rxn10125_c0), EC 1.6.1.1
   NADH [cytosol] + NADP [cytosol] + 2 H+ [extracellular space] <-> NAD [cytosol] + NADPH [cytosol] + 2 H+ [cytosol]
   Genes: DR93_RS07775 and DR93_RS07770

4. lactate oxidation (rxn08792_c0), EC 1.1.2.3
   L-Lactate + Ubiquinone-8 -> Pyruvate + Ubiquinol-8  (cytosol)
   Genes: DR93_RS08715

5. formate dehydrogenase (quinone-8: 2 protons) (rxn10114_c0), EC 1.2.2.1
   Formate [cytosol] + 3 H+ [cytosol] + Ubiquinone-8 [cytosol] -> CO2 [cytosol] + 2 H+ [extracellular space] + Ubiquinol-8 [cytosol]
   Genes: DR93_RS05795 and DR93_RS05800 and DR93_RS05805

6. Trimethylamine N-oxide reductase (demethylmenaquinol 8) (rxn09315_c0)
   H+ + (CH3)3NO + 2-Demethylmenaquinol 8 <-> H2O + (CH3)3N + 2-Demethylmenaquinone 8  (cytosol)
   Genes: DR93_RS00860 and DR93_RS00870 and DR93_RS00865

7. Trimethylamine N-oxide reductase (menaquinol 8) (rxn09313_c0)
   H+ + (CH3)3NO + Menaquinol 8 <-> H2O + (CH3)3N + Menaquinone 8  (cytosol)
   Genes: DR93_RS00860 and DR93_RS00870 and DR93_RS00865

8. Trimethylamine N-oxide reductase (demethylmenaquinol 8) (rxn10128_c0)
   H+ [cytosol] + (CH3)3NO [cytosol] + 2-Demethylmenaquinol 8 [extracellular space] <-> H2O [cytosol] + (CH3)3N [cytosol] + 2-Demethylmenaquinone 8 [extracellular space]
   Genes: DR93_RS00705 or (DR93_RS00700 and DR93_RS06440) or DR93_RS06445

9. Trimethylamine N-oxide reductase (menaquinol 8) (rxn10127_c0)
   H+ [cytosol] + (CH3)3NO [cytosol] + Menaquinol 8 [extracellular space] <-> H2O [cytosol] + (CH3)3N [cytosol] + Menaquinone 8 [extracellular space]
   Genes: DR93_RS00705 or (DR93_RS00700 and DR93_RS06440) or DR93_RS06445

10. L-Lactate dehydrogenase (menaquinone) (rxn08793_c0), EC 1.1.2.3
   L-Lactate + Menaquinone 8 -> Pyruvate + Menaquinol 8  (cytosol)
   Genes: DR93_RS08715

11. Nitrate reductase (Menaquinol-8) (rxn10121_c0)
   2 H+ [cytosol] + Nitrate [cytosol] + Menaquinol 8 [cytosol] <-> H2O [cytosol] + 2 H+ [extracellular space] + Nitrite [cytosol] + Menaquinone 8 [cytosol]
   Genes: DR93_RS02175

12. Dimethyl sulfoxide reductase (Menaquinol 8) (rxn08354_c0)
   DMSO + Menaquinol 8 <-> H2O + Methyl sulfide + Menaquinone 8  (cytosol)
   Genes: DR93_RS00860 and DR93_RS00870 and DR93_RS00865

13. Dimethyl sulfoxide reductase (Demethylmenaquinol 8) (rxn08356_c0)
   DMSO + 2-Demethylmenaquinol 8 <-> H2O + Methyl sulfide + 2-Demethylmenaquinone 8  (cytosol)
   Genes: DR93_RS00860 and DR93_RS00870 and DR93_RS00865

14. cytochrome oxidase bd (menaquinol-8: 2 protons) (rxn10806_c0)
   0.5 O2 [cytosol] + 2 H+ [cytosol] + Menaquinol 8 [cytosol] -> H2O [cytosol] + 2 H+ [extracellular space] + Menaquinone 8 [cytosol]
   Genes: DR93_RS04905 or DR93_RS04910

15. Nitrate reductase (Ubiquinol-8) (rxn10120_c0), EC 1.7.99.4
   2 H+ [cytosol] + Nitrate [cytosol] + Ubiquinol-8 [cytosol] -> H2O [cytosol] + 2 H+ [extracellular space] + Nitrite [cytosol] + Ubiquinone-8 [cytosol]
   Genes: DR93_RS02175 or (DR93_RS02185 and DR93_RS02180 and DR93_RS02195 and DR93_RS02190)

Genes: DR93_RS04905, DR93_RS09170, DR93_RS09165, DR93_RS00860, DR93_RS00870, DR93_RS00865, DR93_RS07775, DR93_RS07770, DR93_RS08715, DR93_RS05795, DR93_RS05800, DR93_RS05805, DR93_RS02175, DR93_RS00705, DR93_RS00700, DR93_RS06440, DR93_RS06445, DR93_RS02185, DR93_RS02180, DR93_RS02195, DR93_RS02190, DR93_RS04910